Path2Models BMID000000142809: Glycolysis / Gluconeogenesis
Organism: Actinobacillus suis H91-0380
33 reactions and 34 genes.
The model assigns no subsystems; reactions are grouped by the KEGG pathway of their KEGG reaction, so a group may be only a fragment of its pathway. Arrows are two-way because the pipeline did not curate directions.

- D-fructofuranose 1,6-bisphosphate(4-) <-> D-glyceraldehyde 3-phosphate + glycerone phosphate in the intracellular. D-fructose-1,6-bisphosphate D-glyceraldehyde-3-phosphate-lyase (glycerone-phosphate-forming) (EC 4.1.2.13), encoded by ASU2_00580.
- H(+) + NADH(2-) + 3-phosphonato-D-glyceroyl phosphate(4-) <-> D-glyceraldehyde 3-phosphate + NAD(+) + phosphate in the intracellular. D-glyceraldehyde-3-phosphate:NAD+ oxidoreductase (phosphorylating) (EC 1.2.1.12, 1.2.1.13, 1.2.1.59), encoded by ASU2_02905.
- glycerone phosphate <-> D-glyceraldehyde 3-phosphate in the intracellular. D-glyceraldehyde-3-phosphate aldose-ketose-isomerase (EC 5.3.1.1), encoded by ASU2_07545.
- H(+) + 3-phosphonato-D-glyceroyl phosphate(4-) + NADPH <-> NADP(+) + D-glyceraldehyde 3-phosphate + phosphate in the intracellular. D-glyceraldehyde-3-phosphate:NADP+ oxidoreductase (phosphorylating) (EC 1.2.1.13, 1.2.1.59), encoded by ASU2_02905.
- H(+) + NADPH + acetaldehyde <-> ethanol + NADP(+) in the intracellular. Ethanol:NADP+ oxidoreductase (EC 1.1.1.1, 1.1.1.184, 1.1.1.191, 1.1.1.2, 1.1.1.21, 1.1.1.215, 1.1.1.263, 1.1.1.265, 1.1.1.283, 1.1.1.71, 1.1.1.72, 1.1.1.79, 1.1.1.91), encoded by ASU2_01515 or ASU2_07405 or ASU2_10855.
- H(+) + NADH(2-) + acetaldehyde <-> ethanol + NAD(+) in the intracellular. ethanol:NAD+ oxidoreductase (EC 1.1.1.1, 1.1.1.6, 1.1.1.71, 1.1.1.78), encoded by ASU2_01515 or ASU2_07405 or ASU2_10855.
- 2 H(+) + 2 ferrocytochrome c + acetaldehyde <-> 2 ferricytochrome c + ethanol in the intracellular. ethanol:cytochrome c oxidoreductase (EC 1.1.2.8), encoded by ASU2_01515 or ASU2_07405 or ASU2_10855.
- 2 H(+) + 2 a reduced cytochrome cL + acetaldehyde <-> ethanol + 2 Cytochrome cL in the intracellular. ethanol:cytochrome c oxidoreductase (EC 1.1.2.7), encoded by ASU2_01515 or ASU2_07405 or ASU2_10855.
- H(+) + NADH(2-) + Enzyme N6-(lipoyl)lysine <-> dihydrolipoylprotein + NAD(+) in the intracellular. enzyme N6-(dihydrolipoyl)lysine:NAD+ oxidoreductase (EC 1.8.1.4), encoded by ASU2_03115 or ASU2_02975 or ASU2_02980 or ASU2_03105 or ASU2_03110.
- dihydrolipoylprotein + acetyl-CoA(4-) <-> CoA + [Dihydrolipoyllysine-residue acetyltransferase] S-acetyldihydrolipoyllysine in the intracellular. acetyl-CoA:enzyme N6-(dihydrolipoyl)lysine S-acetyltransferase (EC 2.3.1.12), encoded by ASU2_03110 or ASU2_03105 or ASU2_03115.
- H(+) + [Dihydrolipoyllysine-residue acetyltransferase] S-acetyldihydrolipoyllysine + Thiamine diphosphate <-> 2-Hydroxyethyl-ThPP + Enzyme N6-(lipoyl)lysine in the intracellular. R03270 (EC 1.2.4.1), encoded by ASU2_03105 or ASU2_03110 or ASU2_03115.
- H(+) + H(+) + pyruvate + Thiamine diphosphate <-> CO(2) + 2-Hydroxyethyl-ThPP in the intracellular. pyruvate:thiamin diphosphate acetaldehydetransferase (decarboxylating) (EC 1.2.4.1, 2.2.1.6, 4.1.1.1), encoded by ASU2_03105 or ASU2_03440 or ASU2_03445 or ASU2_06675 or ASU2_06680 or ASU2_03110 or ASU2_03115.
- CO(2) + ADP + phosphoenolpyruvate <-> ATP + oxaloacetate in the intracellular. ATP:oxaloacetate carboxy-lyase (transphosphorylating;phosphoenolpyruvate-forming) (EC 4.1.1.49), encoded by ASU2_02955 or ASU2_05295.
- H(+) + oxaloacetate + GTP <-> CO(2) + GDP(2-) + phosphoenolpyruvate in the intracellular. GTP:oxaloacetate carboxy-lyase (adding GTP;phosphoenolpyruvate-forming) (EC 4.1.1.32), encoded by ASU2_02955 or ASU2_05295.
- H(+) + CO(2) + reduced ferredoxin + acetyl-CoA(4-) <-> CoA + oxidized ferredoxin + pyruvate in the intracellular. pyruvate:ferredoxin 2-oxidoreductase (CoA-acetylating) (EC 1.2.7.-, 1.2.7.1), encoded by ASU2_01120 or ASU2_03105 or ASU2_03110 or ASU2_03115.
- pyruvate + ATP <-> H(+) + ADP + phosphoenolpyruvate in the intracellular. ATP:pyruvate 2-O-phosphotransferase (EC 2.7.1.40), encoded by ASU2_06045 or ASU2_02240 or ASU2_08225.
- H2O + phosphoenolpyruvate <-> 2-phospho-D-glycerate in the intracellular. 2-phospho-D-glycerate hydro-lyase (phosphoenolpyruvate-forming) (EC 4.2.1.11), encoded by ASU2_05910.
- 3-phospho-D-glycerate <-> 2-phospho-D-glycerate in the intracellular. 2-Phospho-D-glycerate 2,3-phosphomutase (EC 5.4.2.1, 5.4.2.4), encoded by ASU2_01675 or ASU2_04830.
- H(+) + CO(2) + phosphoenolpyruvate + IDP <-> ITP(3-) + oxaloacetate in the intracellular. ITP:oxaloacetate carboxy-lyase (adding ITP; phosphoenolpyruvate-forming) (EC 4.1.1.32, 4.1.1.49), encoded by ASU2_02955 or ASU2_05295.
- H(+) + NADH(2-) + pyruvate <-> (S)-lactate + NAD(+) in the intracellular. (S)-Lactate:NAD+ oxidoreductase (EC 1.1.1.27), encoded by ASU2_08910.
- H(+) + D-fructofuranose 1,6-bisphosphate(4-) + ADP <-> ATP + beta-D-fructofuranose 6-phosphate(2-) in the intracellular. ATP:D-fructose-6-phosphate 1-phosphotransferase (EC 2.7.1.11), encoded by ASU2_05965 or ASU2_03940 or ASU2_10795.
- H2O + D-fructofuranose 1,6-bisphosphate(4-) <-> beta-D-fructofuranose 6-phosphate(2-) + phosphate in the intracellular. D-Fructose-1,6-bisphosphate 1-phosphohydrolase (EC 3.1.3.11), encoded by ASU2_03940 or ASU2_10795 or ASU2_05965.
- beta-D-fructofuranose 6-phosphate(2-) <-> alpha-D-glucose 6-phosphate(2-) in the intracellular. alpha-D-Glucose 6-phosphate ketol-isomerase (EC 5.3.1.9), encoded by ASU2_06165.
- 2 H(+) + alpha-D-glucose 6-phosphate(2-) + Protein histidine <-> D-glucopyranose + Protein N(pi)-phospho-L-histidine in the intracellular. Protein-N(pai)-phosphohistidine:sugar N(pai)-phosphotransferase (EC 2.7.1.69), encoded by ASU2_07205.
- 2 H(+) + arbutin 6-phosphate + Protein histidine <-> hydroquinone O-beta-D-glucopyranoside + Protein N(pi)-phospho-L-histidine in the intracellular. Protein-N(pai)-phosphohistidine:sugar N(pai)-phosphotransferase (EC 2.7.1.69), encoded by ASU2_07205.
- 2 H(+) + salicin-6-phosphate + Protein histidine <-> salicin + Protein N(pi)-phospho-L-histidine in the intracellular. Protein-N(pai)-phosphohistidine:sugar N(pai)-phosphotransferase (EC 2.7.1.69), encoded by ASU2_07205.
- alpha-D-glucose 6-phosphate(2-) <-> beta-D-glucose 6-phosphate(2-) in the intracellular. alpha-D-Glucose 6-phosphate ketol-isomerase (EC 5.1.3.15, 5.3.1.9), encoded by ASU2_06165 or ASU2_07585.
- beta-D-fructofuranose 6-phosphate(2-) <-> beta-D-glucose 6-phosphate(2-) in the intracellular. D-glucose-6-phosphate aldose-ketose-isomerase (EC 5.3.1.9), encoded by ASU2_06165.
- H2O + arbutin 6-phosphate <-> hydroquinone + beta-D-glucose 6-phosphate(2-) in the intracellular. Arbutin 6-phosphate glucohydrolase (EC 3.2.1.86), encoded by ASU2_08215.
- H2O + salicin-6-phosphate <-> salicyl alcohol + beta-D-glucose 6-phosphate(2-) in the intracellular. Salicin 6-phosphate glucohydrolase (EC 3.2.1.86), encoded by ASU2_08215.
- H(+) + AMP + D-fructofuranose 1,6-bisphosphate(4-) <-> ADP + beta-D-fructofuranose 6-phosphate(2-) in the intracellular. ADP:D-fructose-6-phosphate 1-phosphotransferase (EC 2.7.1.146), encoded by ASU2_03940 or ASU2_05965 or ASU2_10795.
- beta-D-glucose <-> alpha-D-glucose in the intracellular. D-glucose 1-epimerase (EC 5.1.3.3), encoded by ASU2_01580.
- 3-phosphonato-D-glyceroyl phosphate(4-) + ADP <-> 3-phospho-D-glycerate + ATP in the intracellular. ATP:3-phospho-D-glycerate 1-phosphotransferase (EC 2.7.2.3), encoded by ASU2_00575.

Genes: ASU2_00580, ASU2_01515, ASU2_07405, ASU2_10855, ASU2_03105, ASU2_03440, ASU2_03445, ASU2_06675, ASU2_06680, ASU2_03110, ASU2_03115, ASU2_06045, ASU2_02240, ASU2_08225, ASU2_05910, ASU2_01675, ASU2_04830, ASU2_02905, ASU2_07545, ASU2_05965, ASU2_03940, ASU2_10795, ASU2_07205, ASU2_06165, ASU2_07585, ASU2_01580, ASU2_02975, ASU2_02980, ASU2_00575, ASU2_08215, ASU2_02955, ASU2_05295, ASU2_08910, ASU2_01120